Aromatic Compound degradation in an organism or community that the file does not name
Subsystem of NP_bin_60_pep (JianfengLiu1/Biohydrogen_GEMs_iMeta), a genome-scale metabolic model of an organism or community that the file does not name. It holds 8 reactions.
The model file names no subsystems; reactions are grouped by the subsystem or pathway that their identifiers have in BiGG, VMH, KEGG or MetaCyc, so a group may be only a fragment of its pathway.

1. Benzylsuccinate synthase (BZSS), EC 4.1.99.11
   Fumarate + Toluene <=> Benzylsuccinate  (cytosol)

2. Benzylsuccinate CoA-transferase (BZSCT), EC 2.8.3.15
   Benzylsuccinate + Succinyl-CoA <=> Benzylsuccinyl-CoA + Succinate  (cytosol)

3. Benzylsuccinyl-CoA dehydrogenase (BZSCD)
   Benzylsuccinyl-CoA + FAD <=> FADH2 + E-Phenylitaconyl-CoA  (cytosol)

4. Phenylitaconyl-CoA hydratase (PICH), EC 4.2.1.-
   H2O + E-Phenylitaconyl-CoA <=> (Hydroxymethylphenyl)succinyl-CoA  (cytosol)

5. 2-[hydroxy(phenyl)methyl]-succinyl-CoA dehydrogenase (HMPSCD)
   (Hydroxymethylphenyl)succinyl-CoA + NAD+ <=> H+ + NADH + O-Succinylbenzoyl-CoA  (cytosol)

6. Benzoylsuccinyl-CoA thiolase (BSCT)
   CoA + 4 H+ + O-Succinylbenzoyl-CoA <=> Benzoyl-CoA + Succinyl-CoA  (cytosol)

7. Benzaldehyde dehydrogenase (BZDH), EC 1.2.1.28, 1.2.1.29
   Benzaldehyde + H2O + NAD+ => Benzoate + 2 H+ + NADH  (cytosol)

8. Benzoate CoA ligase (BCOALIG), EC 6.2.1.25
   ATP + Benzoate + CoA + 4 H+ => AMP + Benzoyl-CoA + Diphosphate  (cytosol)